One subsystem of AGORA2 Lactobacillus casei casei BL23, a genome-scale metabolic model of Lactobacillus casei casei BL23, version 2.01: 103 reactions and 21 genes.
Reactions are grouped by the subsystem they have in other AGORA2 strains.

reaction | equation | compartment | EC | gene rule | PMID
14-methyl-hexa-decanoyl-ACP[acyl-carrier-protein] transferase | 14-methyl-hexa-decanoyl-ACP + CoA <-> acyl carrier protein + fa12coa,Anteiso-C17:0 CoA Anteisoheptadecanoyl-CoA | cytoplasm | 2.3.1.180 | 543734.4.peg.2183 | -
2-methylbutanoyl-CoA[acyl-carrier-protein] transferase | 2-methylbutanoyl-CoA(4-) + acyl carrier protein <-> 2-methylbutanoyl-ACP,2-methylbutyryl-ACP + CoA | cytoplasm | 2.3.1.180 | 543734.4.peg.2183 | -
12-methyl-tetra-decanoyl-ACP[acyl-carrier-protein] transferase | 12-methyl-tetra-decanoyl-ACP + CoA <-> acyl carrier protein + fa4coa,Anteiso-C15:0 CoA Anteisopentadecanoyl-CoA | cytoplasm | 2.3.1.180 | 543734.4.peg.2183 | -
2-methylpropionyl-CoA[acyl-carrier-protein] transferase | acyl carrier protein + isobutyryl-CoA(4-) <-> 2-methylpropionyl-ACP,isobutyryl-ACP + CoA | cytoplasm | 2.3.1.180 | 543734.4.peg.2183 | -
14-methyl-pentadecanoyl-ACP[acyl-carrier-protein] transferase | 14-methyl-pentadecanoyl-ACP + CoA <-> acyl carrier protein + fa6coa,Iso-C16:0 CoA Isohexadecanoyl-CoA | cytoplasm | 2.3.1.180 | 543734.4.peg.2183 | -
15-methyl-hexa-decanoyl-ACP[acyl-carrier-protein] transferase | 15-methyl-hexa-decanoyl-ACP + CoA <-> acyl carrier protein + fa11coa, Iso-C17:0 CoA Isoheptadecanoyl-CoA | cytoplasm | 2.3.1.180 | 543734.4.peg.2183 | -
13-methyl-tetra-decanoyl-ACP[acyl-carrier-protein] transferase | 13-methyl-tetra-decanoyl-ACP + CoA <-> acyl carrier protein + fa3coa,Iso-C15:0 CoA Isopentadecanoyl-CoA | cytoplasm | 2.3.1.180 | 543734.4.peg.2183 | -
12-methyl-tridecanoyl-ACP[acyl-carrier-protein] transferase | 12-methyl-tridecanoyl-ACP + CoA <-> acyl carrier protein + fa1coa,Iso-C14:0 CoA Isotetradecanoyl-CoA | cytoplasm | 2.3.1.180 | 543734.4.peg.2183 | -
3-methylbutanoyl-CoA[acyl-carrier-protein] transferase | acyl carrier protein + Isovaleryl-CoA <-> 3-methylbutanoyl-ACP,isovaleryl-ACP + CoA | cytoplasm | 2.3.1.180 | 543734.4.peg.2183 | -
hexadecanoyl-ACP[acyl-carrier-protein] transferase | CoA + Palmitoyl-ACP (n-C16:0ACP) <-> acyl carrier protein + Palmitoyl-CoA (n-C16:0CoA) | cytoplasm | 2.3.1.180 | 543734.4.peg.2183 | -
stearyl-ACP[acyl-carrier-protein] transferase | CoA + Octadecanoyl-ACP (n-C18:0ACP) <-> acyl carrier protein + Stearoyl-CoA (n-C18:0CoA) | cytoplasm | 2.3.1.180 | 543734.4.peg.2183 | -
tetradecanoyl-ACP[acyl-carrier-protein] transferase | CoA + Myristoyl-ACP (n-C14:0ACP) <-> acyl carrier protein + Tetradecanoyl-CoA (n-C14:0CoA) | cytoplasm | 2.3.1.180 | 543734.4.peg.2183 | -
myristoyl-1-acylglycerol-3-phosphate O-acyltransferase | 1-tetradecanoyl-sn-glycerol 3-phosphate + Tetradecanoyl-CoA (n-C14:0CoA) -> CoA + 1,2-ditetradecanoyl-sn-glycerol 3-phosphate | cytoplasm | 2.3.1.51 | 543734.4.peg.1710 | -
CDP-diacylglycerol synthetase (n-C14:0) | CTP + H+ + 1,2-ditetradecanoyl-sn-glycerol 3-phosphate -> CDP-1,2-ditetradecanoylglycerol + Diphosphate | cytoplasm | 2.7.7.41 | 543734.4.peg.1701 | -
Phosphatidylglycerol synthase (n-C14:0) | CDP-1,2-ditetradecanoylglycerol + Glycerol 3-phosphate -> CMP + H+ + Phosphatidylglycerophosphate (ditetradecanoyl, n-C14:0) | cytoplasm | 2.7.8.5 | 543734.4.peg.956 | -
stearoyl-1-acylglycerol-3-phosphate O-acyltransferase | 1-octadecanoyl-sn-glycerol 3-phosphate + Stearoyl-CoA (n-C18:0CoA) -> CoA + 1,2-dioctadecanoyl-sn-glycerol 3-phosphate | cytoplasm | 2.3.1.51 | 543734.4.peg.1710 | -
CDP-diacylglycerol synthetase (n-C18:0) | CTP + H+ + 1,2-dioctadecanoyl-sn-glycerol 3-phosphate -> CDP-1,2-dioctadecanoylglycerol + Diphosphate | cytoplasm | 2.7.7.41 | 543734.4.peg.1701 | -
Phosphatidylglycerol synthase (n-C18:0) | CDP-1,2-dioctadecanoylglycerol + Glycerol 3-phosphate -> CMP + H+ + Phosphatidylglycerophosphate (dioctadecanoyl, n-C18:0) | cytoplasm | 2.7.8.5 | 543734.4.peg.956 | -
palmitoyl-1-acylglycerol-3-phosphate O-acyltransferase | 1-hexadecanoyl-sn-glycerol 3-phosphate + Palmitoyl-CoA (n-C16:0CoA) -> CoA + 1,2-dihexadecanoyl-sn-glycerol 3-phosphate | cytoplasm | 2.3.1.51 | 543734.4.peg.1710 | -
CDP-diacylglycerol synthetase (n-C16:0) | CTP + H+ + 1,2-dihexadecanoyl-sn-glycerol 3-phosphate -> CDP-1,2-dihexadecanoylglycerol + Diphosphate | cytoplasm | 2.7.7.41 | 543734.4.peg.1701 | -
Phosphatidylglycerol synthase (n-C16:0) | CDP-1,2-dihexadecanoylglycerol + Glycerol 3-phosphate -> CMP + H+ + Phosphatidylglycerophosphate (dihexadecanoyl, n-C16:0) | cytoplasm | 2.7.8.5 | 543734.4.peg.956 | -
isotetradecanoyl-1-acylglycerol-3-phosphate O-acyltransferase | 1-isotetradecanoyl-sn-glycerol 3-phosphate (12-methyl-tridecanoyl, iso-C14) + fa1coa,Iso-C14:0 CoA Isotetradecanoyl-CoA -> CoA + H+ + 1,2-diisotetradecanoyl-sn-glycerol 3-phosphate (12-methyl-tridecanoyl, iso-C14) | cytoplasm | 2.3.1.51 | 543734.4.peg.1710 | -
isotetradecanoyl-phosphatidate cytidylyltransferase | CTP + H+ + 1,2-diisotetradecanoyl-sn-glycerol 3-phosphate (12-methyl-tridecanoyl, iso-C14) -> CDP-1,2-diisotetradecanoylglycerol (12-methyl-tridecanoyl, iso-C14) + Diphosphate | cytoplasm | 2.7.7.41 | 543734.4.peg.1701 | -
isotetradecanoyl-CDPdiacylglycerolsn-glycerol-3-phosphate 3-phosphatidyltransferase | CDP-1,2-diisotetradecanoylglycerol (12-methyl-tridecanoyl, iso-C14) + Glycerol 3-phosphate -> CMP + H+ + Phosphatidylglycerophosphate (12-methyltridecanoyl, iso-C14) | cytoplasm | 2.7.8.5 | 543734.4.peg.956 | -
isotetradecanoyl-glycerol-3-phosphate O-acyltransferase | Glycerol 3-phosphate + H+ + fa1coa,Iso-C14:0 CoA Isotetradecanoyl-CoA -> 1-isotetradecanoyl-sn-glycerol 3-phosphate (12-methyl-tridecanoyl, iso-C14) + CoA | cytoplasm | 2.3.1.15 | 543734.4.peg.1535 and 543734.4.peg.1736 | -
isopentadecanoyl-1-acylglycerol-3-phosphate O-acyltransferase | 1-isopentadecanoyl-sn-glycerol 3-phosphate (13-methyl-tetradecanoyl, iso-C15) + fa3coa,Iso-C15:0 CoA Isopentadecanoyl-CoA -> CoA + H+ + 1,2-diisopentadecanoyl-sn-glycerol 3-phosphate (13-methyl-tetradecanoyl, iso-C15) | cytoplasm | 2.3.1.51 | 543734.4.peg.1710 | -
isopentadecanoyl-phosphatidate cytidylyltransferase | CTP + H+ + 1,2-diisopentadecanoyl-sn-glycerol 3-phosphate (13-methyl-tetradecanoyl, iso-C15) -> CDP-1,2-diisopentadecanoylglycerol (13-methyl-tetradecanoyl, iso-C15) + Diphosphate | cytoplasm | 2.7.7.41 | 543734.4.peg.1701 | -
isopentadecanoyl-CDPdiacylglycerolsn-glycerol-3-phosphate 3-phosphatidyltransferase | CDP-1,2-diisopentadecanoylglycerol (13-methyl-tetradecanoyl, iso-C15) + Glycerol 3-phosphate -> CMP + H+ + Phosphatidylglycerophosphate (13-methyltetradecanoyl, iso-C15) | cytoplasm | 2.7.8.5 | 543734.4.peg.956 | -
isopentadecanoyl-glycerol-3-phosphate O-acyltransferase | Glycerol 3-phosphate + H+ + fa3coa,Iso-C15:0 CoA Isopentadecanoyl-CoA -> 1-isopentadecanoyl-sn-glycerol 3-phosphate (13-methyl-tetradecanoyl, iso-C15) + CoA | cytoplasm | 2.3.1.15 | 543734.4.peg.1535 and 543734.4.peg.1736 | -
isoheptadecanoyl-1-acylglycerol-3-phosphate O-acyltransferase | 1-isoheptadecanoyl-sn-glycerol 3-phosphate (15-methyl-hexadecanoyl, iso-C17) + fa11coa, Iso-C17:0 CoA Isoheptadecanoyl-CoA -> CoA + 1,2-diisoheptadecanoyl-sn-glycerol 3-phosphate (15-methyl-hexadecanoyl, iso-C17) | cytoplasm | 2.3.1.51 | 543734.4.peg.1710 | -
isoheptadecanoyl-phosphatidate cytidylyltransferase | CTP + H+ + 1,2-diisoheptadecanoyl-sn-glycerol 3-phosphate (15-methyl-hexadecanoyl, iso-C17) -> CDP-1,2-diisoheptadecanoylglycerol (15-methyl-hexadecanoyl, iso-C17) + Diphosphate | cytoplasm | 2.7.7.41 | 543734.4.peg.1701 | -
isoheptadecanoyl-CDPdiacylglycerolsn-glycerol-3-phosphate 3-phosphatidyltransferase | CDP-1,2-diisoheptadecanoylglycerol (15-methyl-hexadecanoyl, iso-C17) + Glycerol 3-phosphate -> CMP + H+ + Phosphatidylglycerophosphate (15-methyl-hexadecanoyl, iso-C17) | cytoplasm | 2.7.8.5 | 543734.4.peg.956 | -
isoheptadecanoyl-glycerol-3-phosphate O-acyltransferase | Glycerol 3-phosphate + fa11coa, Iso-C17:0 CoA Isoheptadecanoyl-CoA -> 1-isoheptadecanoyl-sn-glycerol 3-phosphate (15-methyl-hexadecanoyl, iso-C17) + CoA | cytoplasm | 2.3.1.15 | 543734.4.peg.1535 and 543734.4.peg.1736 | -
isohexadecanoyl-1-acylglycerol-3-phosphate O-acyltransferase | 1-isohexadecanoyl-sn-glycerol 3-phosphate (14-methyl-pentadecanoyl, iso-C16) + fa6coa,Iso-C16:0 CoA Isohexadecanoyl-CoA -> CoA + H+ + 1,2-diisohexadecanoyl-sn-glycerol 3-phosphate (14-methyl-pentadecanoyl, iso-C16) | cytoplasm | 2.3.1.51 | 543734.4.peg.1710 | -
isohexadecanoyl-phosphatidate cytidylyltransferase | CTP + H+ + 1,2-diisohexadecanoyl-sn-glycerol 3-phosphate (14-methyl-pentadecanoyl, iso-C16) -> CDP-1,2-diisohexadecanoylglycerol (14-methyl-pentadecanoyl, iso-C16) + Diphosphate | cytoplasm | 2.7.7.41 | 543734.4.peg.1701 | -
isohexadecanoyl-CDPdiacylglycerolsn-glycerol-3-phosphate 3-phosphatidyltransferase | CDP-1,2-diisohexadecanoylglycerol (14-methyl-pentadecanoyl, iso-C16) + Glycerol 3-phosphate -> CMP + H+ + Phosphatidylglycerophosphate (14-methylpentadecanoyl, iso-C16) | cytoplasm | 2.7.8.5 | 543734.4.peg.956 | -
isohexadecanoyl-glycerol-3-phosphate O-acyltransferase | Glycerol 3-phosphate + H+ + fa6coa,Iso-C16:0 CoA Isohexadecanoyl-CoA -> 1-isohexadecanoyl-sn-glycerol 3-phosphate (14-methyl-pentadecanoyl, iso-C16) + CoA | cytoplasm | 2.3.1.15 | 543734.4.peg.1535 and 543734.4.peg.1736 | -
anteisopentadecanoyl-1-acylglycerol-3-phosphate O-acyltransferase | 1-anteisopentadecanoyl-sn-glycerol 3-phosphate (12-methyl-tetradecanoyl, anteiso-C15) + fa4coa,Anteiso-C15:0 CoA Anteisopentadecanoyl-CoA -> CoA + H+ + 1,2-dianteisopentadecanoyl-sn-glycerol 3-phosphate (12-methyl-tetradecanoyl, anteiso-C15) | cytoplasm | 2.3.1.51 | 543734.4.peg.1710 | -
anteisopentadecanoyl-phosphatidate cytidylyltransferase | CTP + H+ + 1,2-dianteisopentadecanoyl-sn-glycerol 3-phosphate (12-methyl-tetradecanoyl, anteiso-C15) -> CDP-1,2-dianteisopentadecanoylglycerol (12-methyl-tetradecanoyl, anteiso-C15) + Diphosphate | cytoplasm | 2.7.7.41 | 543734.4.peg.1701 | -
anteisopentadecanoyl-CDPdiacylglycerolsn-glycerol-3-phosphate 3-phosphatidyltransferase | CDP-1,2-dianteisopentadecanoylglycerol (12-methyl-tetradecanoyl, anteiso-C15) + Glycerol 3-phosphate -> CMP + H+ + Phosphatidylglycerophosphate (12-methyl-tetradecanoyl, anteiso-C15) | cytoplasm | 2.7.8.5 | 543734.4.peg.956 | -
anteisopentadecanoyl-glycerol-3-phosphate O-acyltransferase | fa4coa,Anteiso-C15:0 CoA Anteisopentadecanoyl-CoA + Glycerol 3-phosphate + H+ -> 1-anteisopentadecanoyl-sn-glycerol 3-phosphate (12-methyl-tetradecanoyl, anteiso-C15) + CoA | cytoplasm | 2.3.1.15 | 543734.4.peg.1535 and 543734.4.peg.1736 | -
anteisoheptadecanoyl-1-acylglycerol-3-phosphate O-acyltransferase | 1-anteisoheptadecanoyl-sn-glycerol 3-phosphate (14-methyl-hexadecanoyl, anteiso-C17) + fa12coa,Anteiso-C17:0 CoA Anteisoheptadecanoyl-CoA -> CoA + 1,2-dianteisoheptadecanoyl-sn-glycerol 3-phosphate (14-methyl-hexadecanoyl, anteiso-C17) | cytoplasm | 2.3.1.51 | 543734.4.peg.1710 | -
anteisoheptadecanoyl-phosphatidate cytidylyltransferase | CTP + H+ + 1,2-dianteisoheptadecanoyl-sn-glycerol 3-phosphate (14-methyl-hexadecanoyl, anteiso-C17) -> CDP-1,2-dianteisoheptadecanoylglycerol (14-methyl-hexadecanoyl, anteiso-C17) + Diphosphate | cytoplasm | 2.7.7.41 | 543734.4.peg.1701 | -
anteisoheptadecanoyl-CDPdiacylglycerolsn-glycerol-3-phosphate 3-phosphatidyltransferase | CDP-1,2-dianteisoheptadecanoylglycerol (14-methyl-hexadecanoyl, anteiso-C17) + Glycerol 3-phosphate -> CMP + H+ + Phosphatidylglycerophosphate (14-methyl-hexadecanoyl, anteiso-C17) | cytoplasm | 2.7.8.5 | 543734.4.peg.956 | -
anteisoheptadecanoyl-glycerol-3-phosphate O-acyltransferase | fa12coa,Anteiso-C17:0 CoA Anteisoheptadecanoyl-CoA + Glycerol 3-phosphate -> 1-anteisoheptadecanoyl-sn-glycerol 3-phosphate (14-methyl-hexadecanoyl, anteiso-C17) + CoA | cytoplasm | 2.3.1.15 | 543734.4.peg.1535 and 543734.4.peg.1736 | -
apolipoprotein N acyl transferase | Acetyl-CoA + H2O + 2,3,4,5-Tetrahydrodipicolinate <-> N Acetyl L 2 amino 6 oxopimelate + CoA | cytoplasm | 2.3.1.- | 543734.4.2225.peg | -
myristoyl-cardiolipin synthase | 2 Phosphatidylglycerol (ditetradecanoyl, n-C14:0) <-> cardiolipin (tetratetradecanoyl, n-C14:0) + Glycerol | cytoplasm | 2.7.8.- | 543734.4.peg.1399 or 543734.4.peg.1594 | -
palmitoyl-cardiolipin synthase | 2 Phosphatidylglycerol (dihexadecanoyl, n-C16:0) <-> cardiolipin (tetrahexadecanoyl, n-C16:0) + Glycerol | cytoplasm | 2.7.8.- | 543734.4.peg.1399 or 543734.4.peg.1594 | -
stearoyl-cardiolipin synthase | 2 Phosphatidylglycerol (dioctadecanoyl, n-C18:0) <-> cardiolipin (tetraoctadecanoyl, n-C18:0) + Glycerol | cytoplasm | 2.7.8.- | 543734.4.peg.1399 or 543734.4.peg.1594 | -
anteisopentadecanoyl-cardiolipin synthase | 2 Phosphatidylglycerol (12-methyl-tetradecanoyl, anteiso-C15) <-> cardiolipin (12-methyl-tetradecanoyl, anteiso-C15) + Glycerol | cytoplasm | 2.7.8.- | 543734.4.peg.1399 or 543734.4.peg.1594 | -
anteisoheptadecanoyl-cardiolipin synthase | 2 Phosphatidylglycerol (14-methyl-hexadecanoyl, anteiso-C17) <-> cardiolipin (14-methyl-hexadecanoyl, anteiso-C17) + Glycerol | cytoplasm | 2.7.8.- | 543734.4.peg.1399 or 543734.4.peg.1594 | -
isotetradecanoyl-cardiolipin synthase | 2 Phosphatidylglycerol (12-methyltridecanoyl, iso-C14) <-> cardiolipin (12-methyl-tridecanoyl, iso-C14) + Glycerol | cytoplasm | 2.7.8.- | 543734.4.peg.1399 or 543734.4.peg.1594 | -
isopentadecanoyl-cardiolipin synthase | 2 Phosphatidylglycerol (13-methyltetradecanoyl, iso-C15) <-> cardiolipin (13-methyl-tetradecanoyl, iso-C15) + Glycerol | cytoplasm | 2.7.8.- | 543734.4.peg.1399 or 543734.4.peg.1594 | -
isohexadecanoyl-cardiolipin synthase | 2 Phosphatidylglycerol (14-methylpentadecanoyl, iso-C16) <-> cardiolipin (14-methyl-pentadecanoyl, iso-C16) + Glycerol | cytoplasm | 2.7.8.- | 543734.4.peg.1399 or 543734.4.peg.1594 | -
isoheptadecanoyl-cardiolipin synthase | 2 Phosphatidylglycerol (15-methyl-hexadecanoyl, iso-C17) <-> cardiolipin (15-methyl-hexadecanoyl, iso-C17) + Glycerol | cytoplasm | 2.7.8.- | 543734.4.peg.1399 or 543734.4.peg.1594 | -
Glycerol dehydrogenase | Glycerol + NAD+ -> glycerone + H+ + NADH | cytoplasm | 1.1.1.6 | 543734.4.peg.2981 | -
dihydroxyacetone kinase | ATP + glycerone -> ADP + Dihydroxyacetone phosphate + H+ | cytoplasm | 2.7.1.29 | 543734.4.peg.397 and 543734.4.peg.398 | -
Glycerol-3-Phosphate Dehydrogenase (NAD) | Glycerol 3-phosphate + NAD+ <-> Dihydroxyacetone phosphate + H+ + NADH | cytoplasm | 1.1.1.94 | 543734.4.peg.982 | -
Glycerol Kinase | ATP + Glycerol -> ADP + Glycerol 3-phosphate + H+ | cytoplasm | 2.7.1.30 | 543734.4.peg.2696 or 543734.4.peg.687 | -
glycerol-3-phosphate acyltransferase (C12:0) | Dodecanoyl-ACP (n-C12:0ACP) + Glycerol 3-phosphate -> 1-acyl-sn-glycerol 3-phosphate(2-) + acyl carrier protein | cytoplasm | 2.3.1.15 | 543734.4.peg.1535 and 543734.4.peg.1736 | -
1-tetradecanoyl-sn-glycerol 3-phosphate O-acyltransferase (n-C12:0) | 1-acyl-sn-glycerol 3-phosphate(2-) + Dodecanoyl-ACP (n-C12:0ACP) -> acyl carrier protein + 1,2-didodecanoyl-sn-glycerol 3-phosphate | cytoplasm | 2.3.1.51 | 543734.4.peg.1710 | -
CDP-diacylglycerol synthetase (n-C12:0) | CTP + H+ + 1,2-didodecanoyl-sn-glycerol 3-phosphate -> CDP-1,2-didodecanoylglycerol + Diphosphate | cytoplasm | 2.7.7.41 | 543734.4.peg.1701 | -
Phosphatidylglycerol synthase (n-C12:0) | CDP-1,2-didodecanoylglycerol + Glycerol 3-phosphate -> CMP + H+ + Phosphatidylglycerophosphate (didodecanoyl, n-C12:0) | cytoplasm | 2.7.8.5 | 543734.4.peg.956 | -
glycerol-3-phosphate acyltransferase (C14:0) | Glycerol 3-phosphate + Myristoyl-ACP (n-C14:0ACP) -> 1-tetradecanoyl-sn-glycerol 3-phosphate + acyl carrier protein | cytoplasm | 2.3.1.15 | 543734.4.peg.1535 and 543734.4.peg.1736 | -
1-tetradecanoyl-sn-glycerol 3-phosphate O-acyltransferase (n-C14:0) | 1-tetradecanoyl-sn-glycerol 3-phosphate + Myristoyl-ACP (n-C14:0ACP) -> acyl carrier protein + 1,2-ditetradecanoyl-sn-glycerol 3-phosphate | cytoplasm | 2.3.1.51 | 543734.4.peg.1710 | -
glycerol-3-phosphate acyltransferase (C14:1) | Glycerol 3-phosphate + cis-tetradec-7-enoyl-[acyl-carrier protein] (n-C14:1) -> 1-tetradec-7-enoyl-sn-glycerol 3-phosphate + acyl carrier protein | cytoplasm | 2.3.1.15 | 543734.4.peg.1535 and 543734.4.peg.1736 | -
1-tetradec-7-enoyl-sn-glycerol 3-phosphate O-acyltransferase (n-C14:1) | 1-tetradec-7-enoyl-sn-glycerol 3-phosphate + cis-tetradec-7-enoyl-[acyl-carrier protein] (n-C14:1) -> acyl carrier protein + 1,2-ditetradec-7-enoyl-sn-glycerol 3-phosphate | cytoplasm | 2.3.1.51 | 543734.4.peg.1710 | -
CDP-diacylglycerol synthetase (n-C14:1) | CTP + H+ + 1,2-ditetradec-7-enoyl-sn-glycerol 3-phosphate -> CDP-1,2-ditetradec-7-enoylglycerol + Diphosphate | cytoplasm | 2.7.7.41 | 543734.4.peg.1701 | -
Phosphatidylglycerol synthase (n-C14:1) | CDP-1,2-ditetradec-7-enoylglycerol + Glycerol 3-phosphate -> CMP + H+ + Phosphatidylglycerophosphate (ditetradec-7-enoyl, n-C14:1) | cytoplasm | 2.7.8.5 | 543734.4.peg.956 | -
glycerol-3-phosphate acyltransferase (C16:0) | Glycerol 3-phosphate + Palmitoyl-ACP (n-C16:0ACP) -> 1-hexadecanoyl-sn-glycerol 3-phosphate + acyl carrier protein | cytoplasm | 2.3.1.15 | 543734.4.peg.1535 and 543734.4.peg.1736 | -
1-hexadecanoyl-sn-glycerol 3-phosphate O-acyltransferase (n-C16:0) | 1-hexadecanoyl-sn-glycerol 3-phosphate + Palmitoyl-ACP (n-C16:0ACP) -> acyl carrier protein + 1,2-dihexadecanoyl-sn-glycerol 3-phosphate | cytoplasm | 2.3.1.51 | 543734.4.peg.1710 | -
glycerol-3-phosphate acyltransferase (C16:1) | Glycerol 3-phosphate + cis-hexadec-9-enoyl-[acyl-carrier protein] (n-C16:1) -> 1-hexadec-9-enoyl-sn-glycerol 3-phosphate + acyl carrier protein | cytoplasm | 2.3.1.15 | 543734.4.peg.1535 and 543734.4.peg.1736 | -
1-hexadec-7-enoyl-sn-glycerol 3-phosphate O-acyltransferase (n-C16:1) | 1-hexadec-9-enoyl-sn-glycerol 3-phosphate + cis-hexadec-9-enoyl-[acyl-carrier protein] (n-C16:1) -> acyl carrier protein + 1,2-dihexadec-9-enoyl-sn-glycerol 3-phosphate | cytoplasm | 2.3.1.51 | 543734.4.peg.1710 | -
CDP-diacylglycerol synthetase (n-C16:1) | CTP + H+ + 1,2-dihexadec-9-enoyl-sn-glycerol 3-phosphate -> CDP-1,2-dihexadec-9-enoylglycerol + Diphosphate | cytoplasm | 2.7.7.41 | 543734.4.peg.1701 | -
Phosphatidylglycerol synthase (n-C16:1) | CDP-1,2-dihexadec-9-enoylglycerol + Glycerol 3-phosphate -> CMP + H+ + Phosphatidylglycerophosphate (dihexadec-9-enoyl, n-C16:1) | cytoplasm | 2.7.8.5 | 543734.4.peg.956 | -
glycerol-3-phosphate acyltransferase (C18:0) | Glycerol 3-phosphate + Octadecanoyl-ACP (n-C18:0ACP) -> 1-octadecanoyl-sn-glycerol 3-phosphate + acyl carrier protein | cytoplasm | 2.3.1.15 | 543734.4.peg.1535 and 543734.4.peg.1736 | -
1-octadecanoyl-sn-glycerol 3-phosphate O-acyltransferase (n-C18:0) | 1-octadecanoyl-sn-glycerol 3-phosphate + Octadecanoyl-ACP (n-C18:0ACP) -> acyl carrier protein + 1,2-dioctadecanoyl-sn-glycerol 3-phosphate | cytoplasm | 2.3.1.51 | 543734.4.peg.1710 | -
glycerol-3-phosphate acyltransferase (C18:1) | Glycerol 3-phosphate + cis-octadec-11-enoyl-[acyl-carrier protein] (n-C18:1) -> 1-octadec-11-enoyl-sn-glycerol 3-phosphate + acyl carrier protein | cytoplasm | 2.3.1.15 | 543734.4.peg.1535 and 543734.4.peg.1736 | -
1-octadec-7-enoyl-sn-glycerol 3-phosphate O-acyltransferase (n-C18:1) | 1-octadec-11-enoyl-sn-glycerol 3-phosphate + cis-octadec-11-enoyl-[acyl-carrier protein] (n-C18:1) -> acyl carrier protein + 1,2-dioctadec-11-enoyl-sn-glycerol 3-phosphate | cytoplasm | 2.3.1.51 | 543734.4.peg.1710 | -
CDP-diacylglycerol synthetase (n-C18:1) | CTP + H+ + 1,2-dioctadec-11-enoyl-sn-glycerol 3-phosphate -> CDP-1,2-dioctadec-11-enoylglycerol + Diphosphate | cytoplasm | 2.7.7.41 | 543734.4.peg.1701 | -
Phosphatidylglycerol synthase (n-C18:1) | CDP-1,2-dioctadec-11-enoylglycerol + Glycerol 3-phosphate -> CMP + H+ + Phosphatidylglycerophosphate (dioctadec-11-enoyl, n-C18:1) | cytoplasm | 2.7.8.5 | 543734.4.peg.956 | -
glycerol-3-phosphate cytidylyltransferase | CTP + Glycerol 3-phosphate + H+ -> CDPglycerol + Diphosphate | cytoplasm | 2.7.7.39 | - | -
glycerol-3-phosphate dehydrogenase (NADP) | Glycerol 3-phosphate + NADP+ -> Dihydroxyacetone phosphate + H+ + NADPH | cytoplasm | 1.1.1.94 | 543734.4.peg.982 | -
glycerol-3-phosphate dehydrogenase (ubiquinone-8) | Glycerol 3-phosphate + Ubiquinone-8 -> Dihydroxyacetone phosphate + Ubiquinol-8 | cytoplasm | 1.1.99.5 | 543734.4.peg.685 and 543734.4.peg.686 | -
glycerol-3-phosphate dehydrogenase (menaquinone-8) | Glycerol 3-phosphate + Menaquinone 8 -> Dihydroxyacetone phosphate + Menaquinol 8 | cytoplasm | 1.1.99.5 | 543734.4.peg.685 and 543734.4.peg.686 | -
glycerol-3-phosphate dehydrogenase (demethylmenaquinone-8) | 2-Demethylmenaquinone 8 + Glycerol 3-phosphate -> 2-Demethylmenaquinol 8 + Dihydroxyacetone phosphate | cytoplasm | 1.1.99.5 | 543734.4.peg.685 and 543734.4.peg.686 | -
glycerol 3 phosphate dehydrogenase FAD | FAD + Glycerol 3-phosphate -> Dihydroxyacetone phosphate + FADH2 | cytoplasm | 1.1.5.3 | 543734.4.peg.685 and 543734.4.peg.686 | -
diacylglycerol kinase (n-C12:0) | 1,2-Diacyl-sn-glycerol (didodecanoyl, n-C12:0) + ATP -> ADP + H+ + 1,2-didodecanoyl-sn-glycerol 3-phosphate | cytoplasm | 2.7.1.107 | 543734.4.peg.1640 | -
diacylglycerol kinase (n-C14:0) | 1,2-Diacyl-sn-glycerol (ditetradecanoyl, n-C14:0) + ATP -> ADP + H+ + 1,2-ditetradecanoyl-sn-glycerol 3-phosphate | cytoplasm | 2.7.1.107 | 543734.4.peg.1640 | -
diacylglycerol kinase (n-C14:1) | 1,2-Diacyl-sn-glycerol (ditetradec-7-enoyl, n-C14:1) + ATP -> ADP + H+ + 1,2-ditetradec-7-enoyl-sn-glycerol 3-phosphate | cytoplasm | 2.7.1.107 | 543734.4.peg.1640 | -
diacylglycerol kinase (n-C16:0) | 1,2-Diacyl-sn-glycerol (dihexadecanoyl, n-C16:0) + ATP -> ADP + H+ + 1,2-dihexadecanoyl-sn-glycerol 3-phosphate | cytoplasm | 2.7.1.107 | 543734.4.peg.1640 | -
diacylglycerol kinase (n-C16:1) | 1,2-Diacyl-sn-glycerol (dihexadec-9-enoyl, n-C16:1) + ATP -> ADP + H+ + 1,2-dihexadec-9-enoyl-sn-glycerol 3-phosphate | cytoplasm | 2.7.1.107 | 543734.4.peg.1640 | -
diacylglycerol kinase (n-C18:0) | 1,2-Diacyl-sn-glycerol (dioctadecanoyl, n-C18:0) + ATP -> ADP + H+ + 1,2-dioctadecanoyl-sn-glycerol 3-phosphate | cytoplasm | 2.7.1.107 | 543734.4.peg.1640 | -
diacylglycerol kinase (n-C18:1) | 1,2-Diacyl-sn-glycerol (dioctadec-11-enoyl, n-C18:1) + ATP -> ADP + H+ + 1,2-dioctadec-11-enoyl-sn-glycerol 3-phosphate | cytoplasm | 2.7.1.107 | 543734.4.peg.1640 | -
Glycerophosphodiester Phosphodiesterase (Glycerophosphocholine) | sn-Glycero-3-phosphocholine + H2O -> Choline + Glycerol 3-phosphate + H+ | cytoplasm | 3.1.4.2, 3.1.4.46 | 543734.4.peg.1855 or 543734.4.peg.2834 or 543734.4.peg.840 | -
Glycerophosphodiester phosphodiesterase (Glycerophosphoethanolamine) | sn-Glycero-3-phosphoethanolamine + H2O -> Ethanolamine + Glycerol 3-phosphate + H+ | cytoplasm | 3.1.4.46 | 543734.4.peg.1855 or 543734.4.peg.2834 or 543734.4.peg.840 | -
Glycerophosphodiester phosphodiesterase (Glycerophosphoglycerol) | Glycerophosphoglycerol + H2O -> Glycerol 3-phosphate + Glycerol + H+ | cytoplasm | 3.1.4.46 | 543734.4.peg.1855 or 543734.4.peg.2834 or 543734.4.peg.840 | -
anteisoheptadecanoyl-Diacylglycerol kinase | 1,2-Dianteisoheptadecanoyl-sn-glycerol + ATP -> ADP + H+ + 1,2-dianteisoheptadecanoyl-sn-glycerol 3-phosphate (14-methyl-hexadecanoyl, anteiso-C17) | cytoplasm | 2.7.1.107 | 543734.4.peg.1640 | -
anteisopentadecanoyl-Diacylglycerol kinase | 1,2-Dianteisopentadecanoyl-sn-glycerol + ATP -> ADP + H+ + 1,2-dianteisopentadecanoyl-sn-glycerol 3-phosphate (12-methyl-tetradecanoyl, anteiso-C15) | cytoplasm | 2.7.1.107 | 543734.4.peg.1640 | -
isoheptadecanoyl-Diacylglycerol kinase | 1,2-Diisoheptadecanoyl-sn-glycerol + ATP -> ADP + H+ + 1,2-diisoheptadecanoyl-sn-glycerol 3-phosphate (15-methyl-hexadecanoyl, iso-C17) | cytoplasm | 2.7.1.107 | 543734.4.peg.1640 | -
isohexadecanoyl-Diacylglycerol kinase | 1,2-Diisohexadecanoyl-sn-glycerol + ATP -> ADP + H+ + 1,2-diisohexadecanoyl-sn-glycerol 3-phosphate (14-methyl-pentadecanoyl, iso-C16) | cytoplasm | 2.7.1.107 | 543734.4.peg.1640 | -
isopentadecanoyl-Diacylglycerol kinase | 1,2-Diisopentadecanoyl-sn-glycerol + ATP -> ADP + H+ + 1,2-diisopentadecanoyl-sn-glycerol 3-phosphate (13-methyl-tetradecanoyl, iso-C15) | cytoplasm | 2.7.1.107 | 543734.4.peg.1640 | -
isotetradecanoyl-Diacylglycerol kinase | 1,2-Diisotetradecanoyl-sn-glycerol + ATP -> ADP + H+ + 1,2-diisotetradecanoyl-sn-glycerol 3-phosphate (12-methyl-tridecanoyl, iso-C14) | cytoplasm | 2.7.1.107 | 543734.4.peg.1640 | -

Genes: 543734.4.peg.2183, 543734.4.peg.1710, 543734.4.2225.peg, 543734.4.peg.1399, 543734.4.peg.1594, 543734.4.peg.1640, 543734.4.peg.1701, 543734.4.peg.397, 543734.4.peg.398, 543734.4.peg.1535, 543734.4.peg.1736, 543734.4.peg.982, 543734.4.peg.685, 543734.4.peg.686, 543734.4.peg.2981, 543734.4.peg.2696, 543734.4.peg.687, 543734.4.peg.1855, 543734.4.peg.2834, 543734.4.peg.840, 543734.4.peg.956

Subsystem: Glycerophospholipid metabolism